Metabolic pathways - Mycobacterium sp. MS1601 (part 7 of 7)
KEGG pathway myw01100
Organism: Mycobacterium sp. MS1601 (Prokaryotes > Bacteria > Actinomycetota > Mycobacterium)
Projected from a reference pathway through KEGG orthologs, so not all of it need apply to this organism.
Only part of this genome's gene assignments is listed here.

Further reactions:
Lactosylceramide <=> Globotriaosylceramide. H2O + Globotriaosylceramide <=> D-Galactose + Lactosylceramide (R05961, EC 3.2.1.22). Catalysed by alpha-galactosidase: BVC93_23910.
Ethanolamine <=> Acetaldehyde. Ethanolamine <=> Acetaldehyde + Ammonia (R00749, EC 4.3.1.7). Catalysed by ethanolamine ammonia-lyase large subunit: BVC93_20940; ethanolamine ammonia-lyase small subunit: BVC93_20945.
CDP-diacylglycerol <=> Phosphatidylglycerophosphate. CDP-diacylglycerol + sn-Glycerol 3-phosphate <=> CMP + Phosphatidylglycerophosphate (R01801, EC 2.7.8.5). Catalysed by CDP-diacylglycerol---glycerol-3-phosphate 3-phosphatidyltransferase: BVC93_29835.
CDP-diacylglycerol + Phosphatidylglycerol <=> Cardiolipin. Phosphatidylglycerol + CDP-diacylglycerol <=> Cardiolipin + CMP (R02030, EC 2.7.8.41). Catalysed by cardiolipin synthase (CMP-forming): BVC93_26200.
D-Glucose 6-phosphate <=> D-Glucose. ATP + D-Glucose <=> ADP + D-Glucose 6-phosphate (R00299, EC 2.7.1.2). Catalysed by glucokinase: BVC93_04590.
D-Glucose 6-phosphate <=> D-Fructose 6-phosphate (R00771, EC 5.3.1.9). Catalysed by glucose-6-phosphate isomerase: BVC93_06625.
D-Glucose 6-phosphate <=> 1D-myo-Inositol 3-phosphate (R07324, EC 5.5.1.4). Catalysed by myo-inositol-1-phosphate synthase: BVC93_12265.
Glutathione <=> Cys-Gly. Glutathione + H2O <=> Cys-Gly + L-Glutamate (R00494, EC 3.4.19.13). Catalysed by gamma-glutamyltranspeptidase / glutathione hydrolase: BVC93_01075, BVC93_04060, BVC93_11985.
Cys-Gly <=> Glycine + L-Cysteine. Cys-Gly + H2O <=> L-Cysteine + Glycine (R00899, EC 3.4.11.2). Catalysed by aminopeptidase N: BVC93_20615.
Glutathione <=> (5-L-Glutamyl)-L-amino acid. Glutathione + L-Amino acid <=> Cys-Gly + (5-L-Glutamyl)-L-amino acid (R01262, EC 2.3.2.2). Catalysed by gamma-glutamyltranspeptidase / glutathione hydrolase: BVC93_01075, BVC93_04060, BVC93_11985.
R-S-Glutathione <=> R-S-Cysteinylglycine. R-S-Glutathione + H2O <=> R-S-Cysteinylglycine + L-Glutamate (R03916, EC 2.3.2.2). Catalysed by gamma-glutamyltranspeptidase / glutathione hydrolase: BVC93_01075, BVC93_04060, BVC93_11985.
R-S-Cysteinylglycine <=> S-Substituted L-cysteine. R-S-Cysteinylglycine + H2O <=> S-Substituted L-cysteine + Glycine (R04951, EC 3.4.11.2). Catalysed by aminopeptidase N: BVC93_20615.
Glutathione disulfide <=> Glutathione. Hydrogen peroxide + 2 Glutathione <=> Glutathione disulfide + 2 H2O (R00274, EC 1.11.1.9). Catalysed by glutathione peroxidase: BVC93_08375.
L-Fuculose 1-phosphate <=> Glycerone phosphate. L-Fuculose 1-phosphate <=> Glycerone phosphate + (S)-Lactaldehyde (R02262, EC 4.1.2.17). Catalysed by L-fuculose-phosphate aldolase: BVC93_28125.
L-Fucose <=> L-Fucono-1,5-lactone. L-Fucose + NAD+ <=> L-Fucono-1,5-lactone + NADH + H+ (R08926, EC 1.1.1.122). Catalysed by D-threo-aldose 1-dehydrogenase: BVC93_32525.
L-Fucono-1,5-lactone <=> L-Fuconate. L-Fucono-1,5-lactone + H2O <=> L-Fuconate (R10689, EC 3.1.1.120). Catalysed by L-fucono-1,5-lactonase: BVC93_32485.
Nitroalkane <=> Nitrite. Ethylnitronate + Oxygen + Reduced FMN <=> Acetaldehyde + Nitrite + FMN + H2O (R00025, EC 1.13.12.16). Catalysed by nitronate monooxygenase: BVC93_21730.
4-Carboxy-4-hydroxy-2-oxoadipate <=> Oxaloacetate. 4-Carboxy-4-hydroxy-2-oxoadipate <=> Oxaloacetate + Pyruvate (R00350, EC 4.1.3.17). Catalysed by 4-hydroxy-4-methyl-2-oxoglutarate aldolase: BVC93_14390.
4-Hydroxy-2-oxoglutarate <=> Glyoxylate. 4-Hydroxy-2-oxoglutarate <=> Pyruvate + Glyoxylate (R00470, EC 4.1.3.42). Catalysed by 2-dehydro-3-deoxyphosphogluconate aldolase / (4S)-4-hydroxy-2-oxoglutarate aldolase: BVC93_17040.
L-Asparagine <=> L-Aspartate. L-Asparagine + H2O <=> L-Aspartate + Ammonia (R00485, EC 3.5.1.1). Catalysed by L-asparaginase: BVC93_28110.
Ethanol <=> Acetaldehyde. Ethanol + NADP+ <=> Acetaldehyde + NADPH + H+ (R00746, EC 1.1.1.2). Catalysed by alcohol dehydrogenase (NADP+): BVC93_00395.
Ethanol <=> Acetaldehyde. Ethanol + NAD+ <=> Acetaldehyde + NADH + H+ (R00754, EC 1.1.1.1). Catalysed by alcohol dehydrogenase: BVC93_29380; S-(hydroxymethyl)glutathione dehydrogenase / alcohol dehydrogenase: BVC93_08590, BVC93_15120; alcohol dehydrogenase, propanol-preferring: BVC93_06790, BVC93_22225.
Mannitol <=> D-Fructose. Mannitol + NAD+ <=> D-Fructose + NADH + H+ (R00868, EC 1.1.1.67). Catalysed by mannitol 2-dehydrogenase: BVC93_06865.
D-Sorbitol <=> D-Fructose. D-Sorbitol + NAD+ <=> D-Fructose + NADH + H+ (R00875, EC 1.1.1.14). Catalysed by L-iditol 2-dehydrogenase: BVC93_08050, BVC93_13990, BVC93_28140.
D-Ribose <=> D-Ribose 5-phosphate. ATP + D-Ribose <=> ADP + D-Ribose 5-phosphate (R01051, EC 2.7.1.15). Catalysed by ribokinase: BVC93_21055.
Butanal <=> Butanoyl-CoA. Butanal + CoA + NAD+ <=> Butanoyl-CoA + NADH + H+ (R01172, EC 1.2.1.10). Catalysed by acetaldehyde dehydrogenase: BVC93_08915, BVC93_16790, BVC93_18845.
D-Xylose <=> D-Xylulose (R01432, EC 5.3.1.5). Catalysed by xylose isomerase: BVC93_20055.
Cob(I)alamin <=> Cobamide coenzyme. ATP + Cob(I)alamin <=> Triphosphate + Cobamide coenzyme (R01492, EC 2.5.1.17). Catalysed by cob(I)alamin adenosyltransferase: BVC93_02685, BVC93_19665; cob(I)alamin adenosyltransferase: BVC93_02720, BVC93_30080.
Deoxycytidine <=> dCMP. dCMP + H2O <=> Deoxycytidine + Orthophosphate (R01664, EC 3.1.3.5). Catalysed by 5'-nucleotidase: BVC93_14995; 5'/3'-nucleotidase: BVC93_24775.
(R)-S-Lactoylglutathione <=> (R)-Lactate. (R)-S-Lactoylglutathione + H2O <=> Glutathione + (R)-Lactate (R01736, EC 3.1.2.6). Catalysed by hydroxyacylglutathione hydrolase: BVC93_29120.
O-Acetyl-L-homoserine <=> L-Homoserine. Acetyl-CoA + L-Homoserine <=> CoA + O-Acetyl-L-homoserine (R01776, EC 2.3.1.31). Catalysed by homoserine O-acetyltransferase/O-succinyltransferase: BVC93_03025.
O-Acetyl-L-homoserine <=> L-Homocysteine. O-Acetyl-L-homoserine + Thiosulfate + Thioredoxin + H+ <=> L-Homocysteine + Sulfite + Thioredoxin disulfide + Acetate (R02026). Catalysed by cystathionine gamma-synthase: BVC93_17735.
Imidazole-4-acetaldehyde <=> Imidazole-4-acetate. Imidazole-4-acetaldehyde + NAD+ + H2O <=> Imidazole-4-acetate + NADH + H+ (R04065, EC 1.2.1.3). Catalysed by aldehyde dehydrogenase (NAD+): BVC93_08555, BVC93_12425, BVC93_15395, BVC93_26445, BVC93_32340.
N-Methylhistamine <=> Methylimidazole acetaldehyde. N-Methylhistamine + H2O + Oxygen <=> Methylimidazole acetaldehyde + Ammonia + Hydrogen peroxide (R04674, EC 1.4.3.4). Catalysed by monoamine oxidase: BVC93_01395, BVC93_08970, BVC93_10605.
Nicotinamide-beta-riboside <=> Nicotinamide. Nicotinamide-beta-riboside + Orthophosphate <=> Nicotinamide + alpha-D-Ribose 1-phosphate (R02294, EC 2.4.2.1). Catalysed by purine-nucleoside phosphorylase: BVC93_02855.
Nicotinamide-beta-riboside <=> Nicotinamide D-ribonucleotide. Nicotinamide D-ribonucleotide + H2O <=> Nicotinamide-beta-riboside + Orthophosphate (R02323, EC 3.1.3.5). Catalysed by 5'-nucleotidase: BVC93_14995; 5'/3'-nucleotidase: BVC93_24775.
Nicotinamide D-ribonucleotide <=> NAD+. NAD+ + H2O <=> AMP + Nicotinamide D-ribonucleotide (R00103, EC 3.6.1.22). Catalysed by NAD+ diphosphatase: BVC93_01885.
Nicotinamide D-ribonucleotide <=> NAD+. ATP + Nicotinamide D-ribonucleotide <=> Diphosphate + NAD+ (R00137, EC 2.7.7.18). Catalysed by nicotinate-nucleotide adenylyltransferase: BVC93_21085.
Nicotinamide D-ribonucleotide <=> Nicotinate D-ribonucleotide. Nicotinamide D-ribonucleotide + H2O <=> Nicotinate D-ribonucleotide + Ammonia (R02322, EC 3.5.1.42). Catalysed by nicotinamide-nucleotide amidase: BVC93_29830.
Propane-1,2-diol <=> Propanal. Propane-1,2-diol <=> Propanal + H2O (R02376, EC 4.2.1.28). Catalysed by propanediol dehydratase large subunit: pduC (BVC93_02655); propanediol dehydratase medium subunit: BVC93_02650; propanediol dehydratase small subunit: BVC93_02660.
L-Rhamnose <=> L-Rhamnulose (R02437, EC 5.3.1.14). Catalysed by L-rhamnose isomerase / sugar isomerase: BVC93_19925.
L-Rhamnulose <=> L-Rhamnulose 1-phosphate. ATP + L-Rhamnulose <=> ADP + L-Rhamnulose 1-phosphate (R03014, EC 2.7.1.5). Catalysed by rhamnulokinase: BVC93_19935.
Deoxyuridine <=> dUMP. dUMP + H2O <=> Deoxyuridine + Orthophosphate (R02102, EC 3.1.3.5). Catalysed by 5'-nucleotidase: BVC93_14995; 5'/3'-nucleotidase: BVC93_24775.
Deoxyuridine <=> Uracil. Deoxyuridine + Orthophosphate <=> Uracil + 2-Deoxy-D-ribose 1-phosphate (R02484, EC 2.4.2.1). Catalysed by purine-nucleoside phosphorylase: BVC93_02855.
(R)-S-Lactoylglutathione <=> Methylglyoxal. (R)-S-Lactoylglutathione <=> Glutathione + Methylglyoxal (R02530, EC 4.4.1.5). Catalysed by lactoylglutathione lyase: BVC93_13765.
beta-D-Fructose 6-phosphate <=> alpha-D-Glucose 6-phosphate. alpha-D-Glucose 6-phosphate <=> beta-D-Fructose 6-phosphate (R02740, EC 5.3.1.9). Catalysed by glucose-6-phosphate isomerase: BVC93_06625.
2-Deoxy-D-ribose 5-phosphate <=> D-Glyceraldehyde 3-phosphate. 2-Deoxy-D-ribose 5-phosphate <=> D-Glyceraldehyde 3-phosphate + Acetaldehyde (R01066, EC 4.1.2.4). Catalysed by deoxyribose-phosphate aldolase: BVC93_05735.
2-Deoxy-D-ribose 5-phosphate <=> Deoxyribose. 2-Deoxy-D-ribose 5-phosphate + ADP <=> Deoxyribose + ATP (R02750, EC 2.7.1.15). Catalysed by ribokinase: BVC93_21055.
3-Oxoacyl-[acyl-carrier protein] <=> (3R)-3-Hydroxyacyl-[acyl-carrier protein]. (3R)-3-Hydroxyacyl-[acyl-carrier protein] + NADP+ <=> 3-Oxoacyl-[acyl-carrier protein] + NADPH + H+ (R02767, EC 1.1.1.100). Catalysed by 3-oxoacyl-[acyl-carrier protein] reductase: BVC93_02565, BVC93_08460, BVC93_08490, BVC93_09710, BVC93_13120, BVC93_21200.
UDP-N-acetylmuramoyl-L-alanine <=> UDP-N-acetylmuramoyl-L-alanyl-D-glutamate. ATP + UDP-N-acetylmuramoyl-L-alanine + D-Glutamate <=> ADP + Orthophosphate + UDP-N-acetylmuramoyl-L-alanyl-D-glutamate (R02783, EC 6.3.2.9). Catalysed by UDP-N-acetylmuramoylalanine--D-glutamate ligase: BVC93_23300.
UDP-N-acetylmuramoyl-L-alanyl-gamma-D-glutamyl-L-lysine <=> UDPMurNAc(oyl-L-Ala-D-gamma-Glu-L-Lys-D-Ala-D-Ala). ATP + UDP-N-acetylmuramoyl-L-alanyl-gamma-D-glutamyl-L-lysine + D-Alanyl-D-alanine <=> ADP + Orthophosphate + UDPMurNAc(oyl-L-Ala-D-gamma-Glu-L-Lys-D-Ala-D-Ala) (R04573, EC 6.3.2.10). Catalysed by UDP-N-acetylmuramoyl-tripeptide--D-alanyl-D-alanine ligase: BVC93_23290.
UDPMurNAc(oyl-L-Ala-D-gamma-Glu-L-Lys-D-Ala-D-Ala) <=> MurAc(oyl-L-Ala-D-gamma-Glu-L-Lys-D-Ala-D-Ala)-diphospho-undecaprenol. UDPMurNAc(oyl-L-Ala-D-gamma-Glu-L-Lys-D-Ala-D-Ala) + di-trans,poly-cis-Undecaprenyl phosphate <=> UMP + MurAc(oyl-L-Ala-D-gamma-Glu-L-Lys-D-Ala-D-Ala)-diphospho-undecaprenol (R05629, EC 2.7.8.13). Catalysed by phospho-N-acetylmuramoyl-pentapeptide-transferase: BVC93_23295.
MurAc(oyl-L-Ala-D-gamma-Glu-L-Lys-D-Ala-D-Ala)-diphospho-undecaprenol <=> Undecaprenyl-diphospho-N-acetylmuramoyl-(N-acetylglucosamine)-L-alanyl-gamma-D-glutamyl-L-lysyl-D-alanyl-D-alanine. MurAc(oyl-L-Ala-D-gamma-Glu-L-Lys-D-Ala-D-Ala)-diphospho-undecaprenol + UDP-N-acetyl-alpha-D-glucosamine <=> Undecaprenyl-diphospho-N-acetylmuramoyl-(N-acetylglucosamine)-L-alanyl-gamma-D-glutamyl-L-lysyl-D-alanyl-D-alanine + UDP (R05662, EC 2.4.1.227). Catalysed by UDP-N-acetylglucosamine--N-acetylmuramyl-(pentapeptide) pyrophosphoryl-undecaprenol N-acetylglucosamine transferase: BVC93_23310.
Undecaprenyl-diphospho-N-acetylmuramoyl-(N-acetylglucosamine)-L-alanyl-gamma-D-glutamyl-L-lysyl-D-alanyl-D-alanine <=> Undecaprenyl-diphospho-N-acetylmuramoyl-(N-acetylglucosamine)-L-alanyl-D-isoglutaminyl-L-lysyl-D-alanyl-D-alanine. ATP + Undecaprenyl-diphospho-N-acetylmuramoyl-(N-acetylglucosamine)-L-alanyl-gamma-D-glutamyl-L-lysyl-D-alanyl-D-alanine + Ammonia <=> ADP + Orthophosphate + Undecaprenyl-diphospho-N-acetylmuramoyl-(N-acetylglucosamine)-L-alanyl-D-isoglutaminyl-L-lysyl-D-alanyl-D-alanine (R05030, EC 6.3.5.13). Catalysed by lipid II isoglutaminyl synthase (glutamine-hydrolysing): BVC93_10485; lipid II isoglutaminyl synthase (glutamine-hydrolysing): BVC93_10480.
5-Hydroxyindoleacetaldehyde <=> Serotonin. Serotonin + H2O + Oxygen <=> 5-Hydroxyindoleacetaldehyde + Ammonia + Hydrogen peroxide (R02908, EC 1.4.3.4). Catalysed by monoamine oxidase: BVC93_01395, BVC93_08970, BVC93_10605.
UDP-N-acetylmuramoyl-L-alanine <=> UDP-N-acetylmuramate. ATP + UDP-N-acetylmuramate + L-Alanine <=> ADP + Orthophosphate + UDP-N-acetylmuramoyl-L-alanine (R03193, EC 6.3.2.8). Catalysed by UDP-N-acetylmuramate--alanine ligase: BVC93_23315.
O-Acetyl-L-homoserine <=> L-Cystathionine. O-Acetyl-L-homoserine + L-Cysteine <=> L-Cystathionine + Acetate (R03217, EC 2.5.1.48). Catalysed by cystathionine gamma-synthase: BVC93_17735.
4-Trimethylammoniobutanal <=> 4-Trimethylammoniobutanoate. 4-Trimethylammoniobutanal + NAD+ + H2O <=> 4-Trimethylammoniobutanoate + NADH + H+ (R03283, EC 1.2.1.3). Catalysed by aldehyde dehydrogenase (NAD+): BVC93_08555, BVC93_12425, BVC93_15395, BVC93_26445, BVC93_32340.
3-Hydroxyphenylacetate <=> 3,4-Dihydroxyphenylacetate. 3-Hydroxyphenylacetate + Oxygen + NADH + H+ <=> 3,4-Dihydroxyphenylacetate + NAD+ + H2O (R03299, EC 1.14.14.9). Catalysed by 4-hydroxyphenylacetate 3-monooxygenase: BVC93_00465, BVC93_19055, BVC93_26285.
3-(2,3-Dihydroxyphenyl)propanoate <=> 2-Hydroxy-6-oxonona-2,4-diene-1,9-dioate. 3-(2,3-Dihydroxyphenyl)propanoate + Oxygen <=> 2-Hydroxy-6-oxonona-2,4-diene-1,9-dioate (R04376, EC 1.13.11.16). Catalysed by 2,3-dihydroxyphenylpropionate 1,2-dioxygenase: mhpB.
2-Carboxy-2,5-dihydro-5-oxofuran-2-acetate <=> 2-Oxo-2,3-dihydrofuran-5-acetate. 2-Carboxy-2,5-dihydro-5-oxofuran-2-acetate <=> 2-Oxo-2,3-dihydrofuran-5-acetate + CO2 (R03470, EC 4.1.1.44). Catalysed by 4-carboxymuconolactone decarboxylase: BVC93_03505, BVC93_08540.
3'-AMP <=> Adenosine. 3'-AMP + H2O <=> Adenosine + Orthophosphate (R01562, EC 3.1.3.6). Catalysed by 5'/3'-nucleotidase: BVC93_24775.
3'-UMP <=> Uridine. 3'-UMP + H2O <=> Uridine + Orthophosphate (R01877, EC 3.1.3.6). Catalysed by 5'/3'-nucleotidase: BVC93_24775.
Cyanate <=> Carbamate. Cyanate + H+ + HCO3- <=> CO2 + Carbamate (R03546, EC 4.2.1.104). Catalysed by cyanate lyase: BVC93_07980.
Carbamate <=> Carbamoyl phosphate. ATP + Carbamate <=> ADP + Carbamoyl phosphate (R01395, EC 6.3.5.5). Catalysed by carbamoyl-phosphate synthase large subunit: carB; carbamoyl-phosphate synthase small subunit: BVC93_28765.
D-Allose 6-phosphate <=> D-Allulose 6-phosphate (R09030, EC 5.3.1.6). Catalysed by ribose 5-phosphate isomerase B: BVC93_20645, BVC93_27770.
L-Selenocysteine <=> L-Alanine + Hydrogen selenide. L-Selenocysteine + Reduced acceptor <=> Hydrogen selenide + L-Alanine + Acceptor (R03599, EC 4.4.1.16). Catalysed by cysteine desulfurase / selenocysteine lyase: BVC93_28355.
2-Dehydro-3-deoxy-L-fuconate <=> L-Fuconate. L-Fuconate <=> 2-Dehydro-3-deoxy-L-fuconate + H2O (R03688, EC 4.2.1.68). Catalysed by L-fuconate dehydratase: BVC93_32495.
Aminoacetone <=> Methylglyoxal. Aminoacetone + H2O + Oxygen <=> Methylglyoxal + Ammonia + Hydrogen peroxide (R02529, EC 1.4.3.21, 1.4.3.4). Catalysed by monoamine oxidase: BVC93_01395, BVC93_08970, BVC93_10605; primary-amine oxidase: BVC93_24155, tynA.
Phylloquinone <=> Phylloquinol. Phylloquinone + NADH + H+ <=> Phylloquinol + NAD+ (R03816, EC 1.6.5.2). Catalysed by NAD(P)H dehydrogenase (quinone): BVC93_15950.
Glutaminyl-tRNA <=> L-Glutamyl-tRNA(Gln). Glutaminyl-tRNA + L-Glutamate + Orthophosphate + ADP <=> L-Glutamyl-tRNA(Gln) + L-Glutamine + ATP + H2O (R03905, EC 6.3.5.7). Catalysed by aspartyl-tRNA(Asn)/glutamyl-tRNA(Gln) amidotransferase subunit A: BVC93_06215.
3'-CMP <=> Cytidine. 3'-CMP + H2O <=> Cytidine + Orthophosphate (R02370, EC 3.1.3.6). Catalysed by 5'/3'-nucleotidase: BVC93_24775.
3-Hydroxyisovaleryl-CoA <=> 3-Methylcrotonyl-CoA. 3-Hydroxyisovaleryl-CoA <=> 3-Methylcrotonyl-CoA + H2O (R04137, EC 4.2.1.17). Catalysed by enoyl-CoA hydratase: BVC93_00350, BVC93_17685, BVC93_20375, BVC93_28330, BVC93_32300; 3-hydroxyacyl-CoA dehydrogenase / enoyl-CoA hydratase / 3-hydroxybutyryl-CoA epimerase: BVC93_07700.
alpha-D-Galactosyl-(1->4)-beta-D-galactosyl-(1->4)-beta-D-glucosyl-(1<->1)-ceramide <=> Lactosylceramide. alpha-D-Galactosyl-(1->4)-beta-D-galactosyl-(1->4)-beta-D-glucosyl-(1<->1)-ceramide + H2O <=> D-Galactose + Lactosylceramide (R03618, EC 3.2.1.22). Catalysed by alpha-galactosidase: BVC93_23910.
(2S,3S)-3-Hydroxy-2-methylbutanoyl-CoA <=> 2-Methylacetoacetyl-CoA. (2S,3S)-3-Hydroxy-2-methylbutanoyl-CoA + NAD+ <=> 2-Methylacetoacetyl-CoA + NADH + H+ (R04203, EC 1.1.1.35). Catalysed by 3-hydroxyacyl-CoA dehydrogenase / enoyl-CoA hydratase / 3-hydroxybutyryl-CoA epimerase: BVC93_07700.
(2S,3S)-3-Hydroxy-2-methylbutanoyl-CoA <=> 2-Methylbut-2-enoyl-CoA. (2S,3S)-3-Hydroxy-2-methylbutanoyl-CoA <=> 2-Methylbut-2-enoyl-CoA + H2O (R04204, EC 4.2.1.17). Catalysed by enoyl-CoA hydratase: BVC93_00350, BVC93_17685, BVC93_20375, BVC93_28330, BVC93_32300; 3-hydroxyacyl-CoA dehydrogenase / enoyl-CoA hydratase / 3-hydroxybutyryl-CoA epimerase: BVC93_07700.
2-Methylbut-2-enoyl-CoA <=> (S)-2-Methylbutanoyl-CoA. (S)-2-Methylbutanoyl-CoA + Acceptor <=> 2-Methylbut-2-enoyl-CoA + Reduced acceptor (R03172, EC 1.3.8.5, 1.3.8.7). Catalysed by acyl-CoA dehydrogenase: BVC93_01220, BVC93_01260, BVC93_06435, BVC93_12400, BVC93_13420, BVC93_14925, BVC93_15370, BVC93_20025, BVC93_20145, BVC93_22430, BVC93_25140; short-chain 2-methylacyl-CoA dehydrogenase: BVC93_20340.
3-(3-Hydroxyphenyl)propanoic acid <=> 3-(2,3-Dihydroxyphenyl)propanoate. 3-(3-Hydroxyphenyl)propanoic acid + Oxygen + NADH + H+ <=> 3-(2,3-Dihydroxyphenyl)propanoate + H2O + NAD+ (R06786, EC 1.14.13.127). Catalysed by 3-(3-hydroxy-phenyl)propionate hydroxylase: BVC93_13660.
Phenylpropanoate <=> cis-3-(Carboxy-ethyl)-3,5-cyclo-hexadiene-1,2-diol. Phenylpropanoate + Oxygen + NADH + H+ <=> cis-3-(Carboxy-ethyl)-3,5-cyclo-hexadiene-1,2-diol + NAD+ (R06782, EC 1.14.12.19). Catalysed by 3-phenylpropionate/trans-cinnamate dioxygenase ferredoxin reductase component: BVC93_04075, BVC93_18875, BVC93_26495; 3-phenylpropionate/trans-cinnamate dioxygenase subunit alpha: BVC93_18865; 3-phenylpropionate/trans-cinnamate dioxygenase ferredoxin component: BVC93_04065, BVC93_18870.
cis-3-(Carboxy-ethyl)-3,5-cyclo-hexadiene-1,2-diol <=> 3-(2,3-Dihydroxyphenyl)propanoate. cis-3-(Carboxy-ethyl)-3,5-cyclo-hexadiene-1,2-diol + NAD+ <=> 3-(2,3-Dihydroxyphenyl)propanoate + NADH + H+ (R06784, EC 1.3.1.87). Catalysed by 2,3-dihydroxy-2,3-dihydrophenylpropionate dehydrogenase: BVC93_18890.
5-Hydroxyindoleacetaldehyde <=> 5-Hydroxyindoleacetate. 5-Hydroxyindoleacetaldehyde + NAD+ + H2O <=> 5-Hydroxyindoleacetate + H+ + NADH (R04903, EC 1.2.1.3). Catalysed by aldehyde dehydrogenase (NAD+): BVC93_08555, BVC93_12425, BVC93_15395, BVC93_26445, BVC93_32340.
5-Hydroxykynurenamine <=> 4,6-Dihydroxyquinoline. 5-Hydroxykynurenamine + H2O + Oxygen <=> 4,6-Dihydroxyquinoline + Ammonia + Hydrogen peroxide + H2O (R04908, EC 1.4.3.4). Catalysed by monoamine oxidase: BVC93_01395, BVC93_08970, BVC93_10605.
Se-Methyl-L-selenocysteine <=> Methaneselenol. Se-Methyl-L-selenocysteine + H2O <=> Pyruvate + Ammonia + Methaneselenol (R09366, EC 4.4.1.1). Catalysed by cystathionine gamma-lyase: BVC93_30665.
L-Selenocysteine <=> L-Selenocystathionine. O-Phosphorylhomoserine + L-Selenocysteine <=> L-Selenocystathionine + Orthophosphate (R04944, EC 2.5.1.48). Catalysed by cystathionine gamma-synthase: BVC93_17735.
L-Selenocystathionine <=> Selenohomocysteine. L-Selenocystathionine + H2O <=> Selenohomocysteine + Ammonia + Pyruvate (R04941, EC 4.4.1.13). Catalysed by cysteine-S-conjugate beta-lyase: BVC93_14505.
L-Selenomethionine <=> Methaneselenol. L-Selenomethionine + H2O <=> Methaneselenol + Ammonia + 2-Oxobutanoate (R04770, EC 4.4.1.1). Catalysed by cystathionine gamma-lyase: BVC93_30665.
L-Selenocysteine <=> L-Selenocystathionine. O-Succinyl-L-homoserine + L-Selenocysteine <=> L-Selenocystathionine + Succinate (R04946, EC 2.5.1.48). Catalysed by cystathionine gamma-synthase: BVC93_17735.
Guanosine 3'-phosphate <=> Guanosine. Guanosine 3'-phosphate + H2O <=> Guanosine + Orthophosphate (R02148, EC 3.1.3.6). Catalysed by 5'/3'-nucleotidase: BVC93_24775.
trans-3-Chloroacrylic acid <=> trans-3-Chloroallyl aldehyde. trans-3-Chloroallyl aldehyde + H2O <=> trans-3-Chloroacrylic acid + 2 H+ (R05237, EC 1.2.1.3). Catalysed by aldehyde dehydrogenase (NAD+): BVC93_08555, BVC93_12425, BVC93_15395, BVC93_26445, BVC93_32340.
trans-3-Chloroallyl aldehyde <=> trans-3-Chloro-2-propene-1-ol. trans-3-Chloro-2-propene-1-ol + NAD+ <=> trans-3-Chloroallyl aldehyde + NADH + H+ (R05233, EC 1.1.1.1). Catalysed by alcohol dehydrogenase: BVC93_29380; S-(hydroxymethyl)glutathione dehydrogenase / alcohol dehydrogenase: BVC93_08590, BVC93_15120; alcohol dehydrogenase, propanol-preferring: BVC93_06790, BVC93_22225.
trans-3-Chloro-2-propene-1-ol <=> trans-1,3-Dichloropropene. trans-1,3-Dichloropropene + H2O <=> trans-3-Chloro-2-propene-1-ol + Hydrochloric acid (R05367, EC 3.8.1.5). Catalysed by haloalkane dehalogenase: BVC93_27580, BVC93_28490.
cis-3-Chloroacrylic acid <=> cis-3-Chloroallyl aldehyde. cis-3-Chloroallyl aldehyde + H2O <=> cis-3-Chloroacrylic acid + 2 H+ (R05238, EC 1.2.1.3). Catalysed by aldehyde dehydrogenase (NAD+): BVC93_08555, BVC93_12425, BVC93_15395, BVC93_26445, BVC93_32340.
cis-3-Chloroallyl aldehyde <=> cis-3-Chloro-2-propene-1-ol. cis-3-Chloro-2-propene-1-ol + NAD+ <=> cis-3-Chloroallyl aldehyde + NADH + H+ (R05234, EC 1.1.1.1). Catalysed by alcohol dehydrogenase: BVC93_29380; S-(hydroxymethyl)glutathione dehydrogenase / alcohol dehydrogenase: BVC93_08590, BVC93_15120; alcohol dehydrogenase, propanol-preferring: BVC93_06790, BVC93_22225.
cis-3-Chloro-2-propene-1-ol <=> cis-1,3-Dichloropropene. cis-1,3-Dichloropropene + H2O <=> cis-3-Chloro-2-propene-1-ol + Hydrochloric acid (R05368, EC 3.8.1.5). Catalysed by haloalkane dehalogenase: BVC93_27580, BVC93_28490.
Chloroacetic acid <=> Chloroacetaldehyde. Chloroacetaldehyde + NAD+ + H2O <=> Chloroacetic acid + NADH + H+ (R05286, EC 1.2.1.3). Catalysed by aldehyde dehydrogenase (NAD+): BVC93_08555, BVC93_12425, BVC93_15395, BVC93_26445, BVC93_32340.
2-Chloroethanol <=> 1,2-Dichloroethane. 1,2-Dichloroethane + H2O <=> 2-Chloroethanol + Hydrochloric acid (R05284, EC 3.8.1.5). Catalysed by haloalkane dehalogenase: BVC93_27580, BVC93_28490.
Chloroacetic acid <=> Glycolate. Chloroacetic acid + H2O <=> Glycolate + Hydrochloric acid (R05287, EC 3.8.1.2). Catalysed by 2-haloacid dehalogenase: BVC93_22135, BVC93_27250, BVC93_28715.
Adipate semialdehyde <=> Adipate. Adipate semialdehyde + NADP+ + H2O <=> Adipate + NADPH + H+ (R05099, EC 1.2.1.4). Catalysed by NADP-dependent aldehyde dehydrogenase: BVC93_03135, BVC93_12320, BVC93_32530.
2-Chloromaleylacetate <=> 2-Maleylacetate. 2-Chloromaleylacetate + NADH <=> 2-Maleylacetate + NAD+ + Cl- (R05355, EC 1.3.1.32). Catalysed by maleylacetate reductase: BVC93_12735.
cis-2-Chloro-4-carboxymethylenebut-2-en-1,4-olide <=> 2-Chloromaleylacetate. cis-2-Chloro-4-carboxymethylenebut-2-en-1,4-olide + H2O <=> 2-Chloromaleylacetate (R05511, EC 3.1.1.45). Catalysed by carboxymethylenebutenolidase: BVC93_25775, BVC93_26695, BVC93_29885, BVC93_31635.
Cobalt-precorrin 3 <=> Cobalt-precorrin 4. Cobalt-precorrin 3 + S-Adenosyl-L-methionine <=> Cobalt-precorrin 4 + S-Adenosyl-L-homocysteine (R05809, EC 2.1.1.131). Catalysed by precorrin-2 C20-methyltransferase / precorrin-3B C17-methyltransferase: BVC93_02610.
L-Allothreonine <=> Glycine. L-Allothreonine <=> Glycine + Acetaldehyde (R06171, EC 4.1.2.48). Catalysed by threonine aldolase: BVC93_21715.
4-Fluorocatechol <=> 3-Fluoro-cis,cis-muconate. 4-Fluorocatechol + Oxygen <=> 3-Fluoro-cis,cis-muconate (R08115, EC 1.13.11.1). Catalysed by catechol 1,2-dioxygenase: BVC93_00515, BVC93_12720.
4-Fluoromuconolactone <=> 2-Maleylacetate. 4-Fluoromuconolactone + H2O <=> 2-Maleylacetate + Hydrofluoric acid (R08121, EC 3.1.1.45). Catalysed by carboxymethylenebutenolidase: BVC93_25775, BVC93_26695, BVC93_29885, BVC93_31635.
1D-chiro-Inositol <=> 1-Keto-D-chiro-inositol. 1D-chiro-Inositol + NAD+ <=> 1-Keto-D-chiro-inositol + NADH + H+ (R09951, EC 1.1.1.369). Catalysed by myo-inositol 2-dehydrogenase / D-chiro-inositol 1-dehydrogenase: BVC93_20755, BVC93_20825.
Nitroalkane <=> Nitrite. Nitroalkane + H2O + Oxygen <=> Aldehyde + Nitrite + Hydrogen peroxide (R10388, EC 1.7.3.1). Catalysed by nitroalkane oxidase: BVC93_12585.
Nitroalkane <=> Nitrite. Nitroalkane + H2O + Oxygen <=> Ketone + Nitrite + Hydrogen peroxide (R10389, EC 1.7.3.1). Catalysed by nitroalkane oxidase: BVC93_12585.
(S)-2-Aminobutanoate <=> 2-Oxobutanoate. (S)-2-Aminobutanoate + 2-Oxoglutarate <=> 2-Oxobutanoate + L-Glutamate (R10991, EC 2.6.1.42). Catalysed by branched-chain amino acid aminotransferase: BVC93_20140, BVC93_23055.
Bilirubin <=> Biliverdin. Bilirubin + Oxidised coenzyme F420-(gamma-Glu)n <=> Biliverdin + Reduced coenzyme F420-(gamma-Glu)n (R12481, EC 1.3.98.-). Catalysed by F420H(2)-dependent biliverdin reductase: BVC93_24055.
1,3,4,6-Tetrachloro-1,4-cyclohexadiene + H2O <=> 2,4,5-Trichloro-2,5-cyclohexadiene-1-ol + Hydrochloric acid (R05369, EC 3.8.1.5). Catalysed by haloalkane dehalogenase: BVC93_27580, BVC93_28490.
2,4,5-Trichloro-2,5-cyclohexadiene-1-ol + H2O <=> 2,5-Dichloro-2,5-cyclohexadiene-1,4-diol + Hydrochloric acid (R05370, EC 3.8.1.5). Catalysed by haloalkane dehalogenase: BVC93_27580, BVC93_28490.

Other genes on the map:
BVC93_01620: cytochrome c oxidase subunit I [K02274; EC 7.1.1.9]
BVC93_21470: glucosamine-6-phosphate deaminase [K02564; EC 3.5.99.6]
BVC93_27395: glucosamine-6-phosphate deaminase [K02564; EC 3.5.99.6]
BVC93_23280: cell division protein FtsI (penicillin-binding protein 3) [K03587; EC 3.4.16.4]
BVC93_23130: menaquinol-cytochrome C reductase [K03890; EC 7.1.1.8]
BVC93_11910: penicillin-binding protein A [K05364]
BVC93_02995: serine-type D-Ala-D-Ala carboxypeptidase (penicillin-binding protein 5/6) [K07258; EC 3.4.16.4]
BVC93_30465: serine-type D-Ala-D-Ala carboxypeptidase (penicillin-binding protein 5/6) [K07258; EC 3.4.16.4]
BVC93_30470: serine-type D-Ala-D-Ala carboxypeptidase (penicillin-binding protein 5/6) [K07258; EC 3.4.16.4]
BVC93_09745: serine-type D-Ala-D-Ala carboxypeptidase/endopeptidase (penicillin-binding protein 4) [K07259; EC 3.4.16.4, 3.4.21.-]
BVC93_13720: zinc D-Ala-D-Ala carboxypeptidase [K07260; EC 3.4.17.14]
BVC93_11015: galactan 5-O-arabinofuranosyltransferase [K13686; EC 2.4.2.46]
BVC93_11135: arabinofuranosyltransferase [K13687; EC 2.4.2.-]
BVC93_22290: enediyne biosynthesis protein E7 [K21164]
BVC93_23110: cytochrome C oxidase subunit IV [K27109; EC 7.1.1.9]
BVC93_02320: cell wall biosynthesis protein [K27775]

Modules complete in this genome:
Valine/isoleucine biosynthesis, pyruvate => valine / 2-oxobutanoate => isoleucine (M00019)
Serine biosynthesis, glycerate-3P => serine (M00020)
GABA (gamma-Aminobutyrate) shunt (M00027)
C10-C20 isoprenoid biosynthesis, bacteria (M00364)
C10-C20 isoprenoid biosynthesis, archaea (M00365)
Histidine biosynthesis, PRPP => histidine (M00026)
Adenine ribonucleotide biosynthesis, IMP => ADP,ATP (M00049)
Leucine degradation, leucine => acetoacetate + acetyl-CoA (M00036)
Cysteine biosynthesis, homocysteine + serine => cysteine (M00338)
Formaldehyde assimilation, ribulose monophosphate pathway (M00345)
NADH:quinone oxidoreductase, prokaryotes (M00144)
Glycolysis, core module involving three-carbon compounds (M00002)
Gluconeogenesis, oxaloacetate => fructose-6P (M00003)
Pentose phosphate pathway (Pentose phosphate cycle) (M00004)
PRPP biosynthesis, ribose-5P => PRPP (M00005)
Pentose phosphate pathway, oxidative phase, glucose-6P => ribulose-5P (M00006)
Glycolysis (Embden-Meyerhof pathway), glucose => pyruvate (M00001)
Pantothenate biosynthesis, valine/L-aspartate => pantothenate (M00119)
Pentose phosphate pathway, non-oxidative phase, fructose-6P => ribose-5P (M00007)
Threonine biosynthesis, aspartate => homoserine => threonine (M00018)
Coenzyme A biosynthesis, pantothenate => CoA (M00120)
Cobalamin biosynthesis, cobyrinate a,c-diamide => cobalamin (M00122)
Biotin biosynthesis, pimeloyl-ACP/CoA => biotin (M00123)
C5 isoprenoid biosynthesis, non-mevalonate pathway (M00096)
Propanoyl-CoA metabolism, propanoyl-CoA => succinyl-CoA (M00741)
Trans-cinnamate degradation, trans-cinnamate => acetyl-CoA (M00545)
Purine degradation, xanthine => urea (M00546)
Cytochrome bc1 complex respiratory unit (M00151)
Cytochrome c oxidase, prokaryotes (M00155)
UDP-Glc biosynthesis, Glc => UDP-Glc (M00549)
Betaine biosynthesis, choline => betaine (M00555)
Glycine cleavage system (M00621)
Galactose degradation, Leloir pathway, galactose => alpha-D-glucose-1P (M00632)
UDP-Gal biosynthesis, Gal => UDP-Gal (M00554)
Isoleucine biosynthesis, threonine => 2-oxobutanoate => isoleucine (M00570)
Phosphate acetyltransferase-acetate kinase pathway, acetyl-CoA => acetate (M00579)
Leucine biosynthesis, 2-oxoisovalerate => 2-oxoisocaproate (M00432)
Fatty acid biosynthesis, initiation (M00082)
Fatty acid biosynthesis, elongation (M00083)
CAM (Crassulacean acid metabolism), dark (M00168)
Pyruvate oxidation, pyruvate => acetyl-CoA (M00307)
beta-Oxidation (M00087)
Phosphatidylcholine (PC) biosynthesis, PE => PC (M00091)
Phosphatidylethanolamine (PE) biosynthesis, PA => PS => PE (M00093)
Arginine biosynthesis, ornithine => arginine (M00844)
Siroheme biosynthesis, glutamyl-tRNA => siroheme (M00846)
dTDP-L-Rha biosynthesis, Glc-1P => dTDP-L-Rha (M00793)
Glycogen biosynthesis, glucose-1P => glycogen/starch (M00854)
Pyrimidine deoxyribonucleotide biosynthesis, UDP => dTTP (M00938)
Heme biosynthesis, bacteria, glutamyl-tRNA => coproporphyrin III => heme (M00926)
UDP-GlcNAc biosynthesis, prokaryotes, Fru-6P => UDP-GlcNAc (M00909)
UDP-MurNAc biosynthesis, Fru-6P => UDP-MurNAc (M00995)
Galactofuranan biosynthesis, decaprenyl phosphate + UDP-GlcNAc (+ dTDP-Rha/UDP-Galf) => GL-5 (M00888)
UDP-Galf biosynthesis, UDP-Glc => UDP-Galf (M01004)
GDP-Man biosynthesis, Fru-6P => GDP-Man (M01000)
